Hpylori_iIT341.v1 (cnapy-org/metabolic-pathway-maps), a genome-scale metabolic model of an organism or community that the file does not name: subsystems with one or two reactions
The model file names no subsystems; reactions are grouped by the subsystem or pathway that their identifiers have in BiGG, VMH, KEGG or MetaCyc, so a group may be only a fragment of its pathway.

Nucleotide Metabolism
1. CTP synthase (NH3), EC 6.3.4.2
   ATP + Ammonium + UTP => ADP + CTP + 2 H+ + Phosphate  (cytosol)

Channel-type facilitator
1. nark
   Nitrite [cytosol] => Nitrite [extraorganism]

Biotin metabolism
1. biotin-[acetyl-CoA-carboxylase] ligase, EC 6.2.1.11, 6.3.4.10, 6.3.4.11
   ATP + Biotin + H+ => Biotinyl-5'-AMP + Diphosphate  (cytosol)

Transport of unknown mechanism
1. acetamide transport via diffusion
   acetamide [extraorganism] <=> acetamide [cytosol]

Histidine metabolism
1. phosphoribosylpyrophosphate synthetase, EC 2.7.6.1
   ATP + alpha-D-Ribose 5-phosphate <=> AMP + H+ + 5-Phospho-alpha-D-ribose 1-diphosphate  (cytosol)

Glyoxylate Biosynthesis
1. L-1-Pyrroline-3-hydroxy-5-carboxylate spontaneous conversion to L-4-Hydroxyglutamate semialdehyde
   L-1-Pyrroline-3-hydroxy-5-carboxylate + H+ + H2O <=> L-4-Hydroxyglutamate semialdehyde  (cytosol)

Glycerophospholipid metabolism
1. glycerol-3-phosphate dehydrogenase (NAD), EC 1.1.1.8, 1.1.1.94
   Glycerol 3-phosphate + NAD+ <=> Dihydroxyacetone phosphate + H+ + NADH  (cytosol)

Amino Acid Metabolism
1. puta3, EC 1.2.1.88, 1.5.1.12
   L-Glutamate 5-semialdehyde + H2O + NAD+ => L-Glutamate + 2 H+ + NADH  (cytosol)
2. L-alanine dehydrogenase, EC 1.4.1.1
   L-Alanine + H2O + NAD+ => H+ + NADH + Ammonium + Pyruvate  (cytosol)

Other Amino Acid Metabolism
1. amidase, EC 3.5.1.4
   acetamide + H2O => Acetate + Ammonium  (cytosol)
2. g-glutamyltransferase, EC 2.3.2.2
   L-Alanine + Reduced glutathione => Cys-Gly + 5-L-Glutamyl-L-alanine  (cytosol)

Polyprenyl Metabolism
1. _2C-methyl-D-erythritol 2,4 cyclodiphosphate dehydratase
   2-C-methyl-D-erythritol 2,4-cyclodiphosphate + H+ => 1-hydroxy-2-methyl-2-(E)-butenyl 4-diphosphate + H2O  (cytosol)

UTP/CTP de novo Synthesis
1. dihydroorotic acid dehydrogenase (menaquinone 6), EC 1.3.3.1
   (S)-Dihydroorotate + Menaquinone 6 <=> Menaquinol 6 + Orotate  (cytosol)

Nitrogen metabolism
1. carboxylic acid dissociation
   CO2 + H2O <=> carbonic acid  (cytosol)

Purine synthesis
1. phosphoribosylaminoimidazolesuccinocarboxamide synthase
   5-amino-1-(5-phospho-D-ribosyl)imidazole-4-carboxylate + L-Aspartate + ATP <=> (S)-2-[5-Amino-1-(5-phospho-D-ribosyl)imidazole-4-carboxamido]succinate + ADP + H+ + Phosphate  (cytosol)
2. phosphoribosylglycinamide formyltransferase, irreversible
   10-Formyltetrahydrofolate + N1-(5-Phospho-D-ribosyl)glycinamide => N2-Formyl-N1-(5-phospho-D-ribosyl)glycinamide + H+ + 5,6,7,8-Tetrahydrofolate  (cytosol)

Urea cycle/amino group metabolism
1. spermine synthase, EC 2.5.1.16, 2.5.1.22
   S-Adenosylmethioninamine + Spermidine => 5-Methylthioadenosine + H+ + Spermine  (cytosol)
2. arginase, EC 3.5.3.1
   L-Arginine + H2O => Ornithine + Urea  (cytosol)

Thiamin Biosynthesis
1. thiazole synthesis from xylulose
   L-Cysteine + 1-deoxy-D-xylulose + L-Tyrosine => 4-Hydroxy-benzyl alcohol + 4-Methyl-5-(2-hydroxyethyl)-thiazole + CO2 + H+ + H2O + Ammonium + Pyruvate  (cytosol)

Menaquinone Biosynthesis
1. _1,4-dihydroxy-2-naphthoate octaprenyltransferase
   1,4-Dihydroxy-2-naphthoate + all-trans-Octaprenyl diphosphate => 2-Demethylmenaquinone 6 + CO2 + H+ + Diphosphate  (cytosol)
2. S-adenosylmethione
   2-Demethylmenaquinone 6 + S-Adenosyl-L-methionine => S-Adenosyl-L-homocysteine + H+ + Menaquinone 6  (cytosol)

Purine metabolism
1. gnnuc, EC 3.2.2.1, 3.2.2.8
   Guanosine + H2O => Guanine + D-Ribose  (cytosol)

Nitrite metabolism
1. nitrate reductase (NADPH,TRDRD)
   Nitrate + Reduced thioredoxin => H2O + Nitrite + Oxidized thioredoxin  (cytosol)

Methionine and cysteine metabolism
1. O-succinylhomoserine lyase reversible
   L-Cysteine + O-Succinyl-L-homoserine <=> L-Cystathionine + H+ + Succinate  (cytosol)

Aminosugar metabolism
1. UDP-glucosamine diphosphorylase
   D-Glucosamine 1-phosphate + H+ + UTP => Diphosphate + UDP-glucosamine  (cytosol)

Amino Acid DegradationPrevious EC number: 4.2.1.16. New EC number 4.3.1.19. Cant enter this....EC Number: 4.3.1.19GENE ASSOCIATION: (HP0132)Equation: [c] : thr-L -- 2obut + nh4Abbreviation: R_THRD_LSynonyms: _1Confidence Level: 2
1. L-threonine deaminase, EC 4.3.1.19
   L-Threonine => 2-Oxobutanoate + Ammonium  (cytosol)

FUM transport
1. succinate:fumarate antiporter
   Fumarate [extraorganism] + Succinate [cytosol] <=> Fumarate [cytosol] + Succinate [extraorganism]

Nucleotide interconversion
1. thymidylate synthase  (Flavin-dependent), EC 2.1.1.45
   dUMP + Reduced FMN + 5,10-Methylenetetrahydrofolate => dTMP + FMN + 5,6,7,8-Tetrahydrofolate  (cytosol)

Heme synthesis
1. glutamate-1-semialdehyde aminotransferase
   L-Glutamate 1-semialdehyde => 5-Amino-4-oxopentanoate  (cytosol)

Redox Metabolism
1. peroxynitrite formation (spontanous)
   Nitric oxide + Superoxide anion => Nitrate  (cytosol)

Glyoxylate Metabolism
1. L-4-hydroxyglutamate semialdehyde dehydrogenase, mitochondrial, EC 1.2.1, 1.2.1.88
   L-4-Hydroxyglutamate semialdehyde + H2O + NAD+ <=> L-erythro-4-Hydroxyglutamate + 2 H+ + NADH  (cytosol)

Porphyrin and chlorophyll metabolism
1. uroporphyrinogen decarboxylase (uroporphyrinogen I), EC 4.1.1.37
   4 H+ + Uroporphyrinogen I => 4 CO2 + Coproporphyrinogen I  (cytosol)

Peptidoglycan Metabolism
1. Peptidoglycan subunit synthesis
   Undecaprenyl-diphospho-N-acetylmuramoyl-(N-acetylglucosamine)-L-ala-D-glu-meso-2,6-diaminopimeloyl-D-ala-D-ala => H+ + Peptidoglycan subunit of Escherichia coli + Undecaprenyl diphosphate  (cytosol)

Nicotinate and nicotinamide metabolism
1. L-aspartate oxidase, EC 1.4.1.21
   L-Aspartate + NAD+ => 2 H+ + Iminoaspartate + NADH  (cytosol)

Phenylalanine, tyrosine and tryptophan biosynthesis
1. anthranilate synthase 2, EC 4.1.3.27
   chorismate + Ammonium => Anthranilate + H+ + H2O + Pyruvate  (cytosol)

LPS Biosynthesis - adphep
1. RFAC HP
   ADP-L-glycero-D-manno-heptose + ATP => ADP + ADP-L-glycero-D-manno-heptose-7-phosphate + H+  (cytosol)

UREA CYCLE
1. urease, EC 3.5.1.5
   2 H+ + H2O + Urea => CO2 + 2 Ammonium  (cytosol)

Oxidative Phosphorylation
1. thioredoxin reductase (NADPH), EC 1.6.4.5, 1.8.1.9
   H+ + NADPH + Oxidized thioredoxin => NADP+ + Reduced thioredoxin  (cytosol)
2. ATP synthase (four protons for one ATP), EC 3.6.3.14
   ADP [cytosol] + 4 H+ [extraorganism] + Phosphate [cytosol] <=> ATP [cytosol] + 3 H+ [cytosol] + H2O [cytosol]

Glycolysis
1. pyruvate dehydrogenase - FMN dependent
   CoA + FMN + H+ + Pyruvate => Acetyl-CoA + CO2 + Reduced FMN  (cytosol)

Pyrimidine metabolism
1. dCTP deaminase, EC 3.5.4.13
   CTP + H+ + H2O => Ammonium + UTP  (cytosol)

Central Metabolism
1. _3-oxoacid CoA-transferase (Succinyl-CoA: acetoacetate), EC 2.8.3.5
   Acetoacetate + Succinyl-CoA => Acetoacetyl-CoA + Succinate  (cytosol)

Peptidoglycan biosynthesis
1. N-acetylmuramoyl-L-alanine amidase, EC 3.5.1.28
   N-Acetyl-D-muramoyl-L-alanine + H2O => N-Acetyl-D-muramoate + L-Alanine  (cytosol)

Amino acids and related molecules
1. phosphoserine phosphatase (D-serine), EC 3.1.3.3
   H2O + D-O-Phosphoserine => Phosphate + D-Serine  (cytosol)

Carbohydrates and related molecules
1. formamidase, EC 3.5.1.49
   Formamide + H2O => Formate + Ammonium  (cytosol)

ATP-driven transport
1. L-asparagine transport via ABC system
   L-Asparagine [extraorganism] + ATP [cytosol] + H2O [cytosol] => ADP [cytosol] + L-Asparagine [cytosol] + H+ [cytosol] + Phosphate [cytosol]

Ubiquinone and other terpenoid-quinone biosynthesis
1. Isochorismate Synthase
   chorismate => Isochorismate  (cytosol)

Purine metabolismnote: reaction also occures spontaneously - oxidative deaminination (MKA)EC Number: 3.5.4.2GENE ASSOCIATION: Equation: [c] : ade + h + h2o -- hxan + nh4Abbreviation: R_ADDSynonyms: _0Confidence Level: 4
1. adenine deaminase, EC 3.5.4.2
   Adenine + H+ + H2O => Hypoxanthine + Ammonium  (cytosol)

Vitamins and Cofactor Biosynthesis
1. Acyl Carrier Protein Synthase, EC 3, 3.6.1.-
   CoA + H2O => 2 H+ + Pantetheine 4'-phosphate + Adenosine 3',5'-bisphosphate  (cytosol)

Butanoate metabolism
1. HCO3 equilibration reaction, EC 4.2.1.1
   CO2 + H2O <=> H+ + Bicarbonate  (cytosol)